# Propanoate Metabolism (SMP0449133)

Organism: Hafnia alvei ATCC 51873
Category: Metabolite Pathway / Metabolic
Propagated by homology from SMP0000957

## Summary
Starting from L-threonine, this compound is deaminated through a threonine deaminase resulting in a hydrogen ion, a water molecule and a (2z)-2-aminobut-2-enoate. The latter compound then isomerizes to a 2-iminobutanoate, This compound then reacts spontaneously with hydrogen ion and a water molecule resulting in a ammonium and a 2-Ketobutyric acid. The latter compound interacts with CoA through a pyruvate formate-lyase / 2-ketobutyrate formate-lyase resulting in a formic acid and a propionyl-CoA. Propionyl-CoA can then be processed either into a 2-methylcitric acid or into a propanoyl phosphate. Propionyl-CoA interacts with oxalacetic acid and a water molecule through a 2-methylcitrate synthase resulting in a hydrogen ion, a CoA and a 2-Methylcitric acid.The latter compound is dehydrated through a 2-methylcitrate dehydratase resulting in a water molecule and cis-2-methylaconitate. The latter compound is then dehydrated by a bifunctional aconitate hydratase 2 and 2-methylisocitrate dehydratase resulting in a water molecule and methylisocitric acid. The latter compound is then processed by 2-methylisocitrate lyase resulting in a release of succinic acid and pyruvic acid. Succinic acid can then interact with a propionyl-CoA through a propionyl-CoA:succinate CoA transferase resulting in a propionic acid and a succinyl CoA. Succinyl-CoA is then isomerized through a methylmalonyl-CoA mutase resulting in a methylmalonyl-CoA. This compound is then decarboxylated through a methylmalonyl-CoA decarboxylase resulting in a release of Carbon dioxide and Propionyl-CoA. Propionyl-CoA interacts with a phosphate through a phosphate acetyltransferase / phosphate propionyltransferase resulting in a CoA and a propanoyl phosphate. Propionyl-CoA can react with a phosphate through a phosphate acetyltransferase / phosphate propionyltransferase resulting in a CoA and a propanoyl phosphate. The latter compound is then dephosphorylated through a ADP driven acetate kinase/propionate kinase protein complex resulting in an ATP and Propionic acid. Propionic acid can be processed by a reaction with CoA through a ATP-driven propionyl-CoA synthetase resulting in a pyrophosphate, an AMP and a propionyl-CoA.